Pathway: Homologous recombination - Treponema pallidum subsp. pertenue CDC2
KEGG pathway tpc03440
Organism: Treponema pallidum subsp. pertenue CDC2 (Prokaryotes > Bacteria > Spirochaetota > Treponema)
Genes are placed on KEGG's reference pathway by orthology. The organism may not use every step.
Class: Genetic Information Processing > Replication and repair

Genes
  recJ (TPECDC2_0704): single-stranded-DNA-specific exonuclease [K07462; EC 3.1.-.-]
  ssb1 (TPECDC2_0062): single-strand DNA-binding protein [K03111]
  ssb2 (TPECDC2_0310): putative single-stranded DNA-binding protein [K03111]
  recF (TPECDC2_0003): recombination protein F [K03629]
  recR (TPECDC2_1004): recombination protein R [K06187]
  recA (TPECDC2_0692): recombination protein A [K03553]
  ruvA (TPECDC2_0543): crossover junction endoribonuclease subunit A [K03550]
  ruvB (TPECDC2_0162): crossover junction endoribonuclease subunit B [K03551; EC 5.6.2.4]
  ruvC (TPECDC2_0517): crossover junction endoribonuclease subunit C [K01159; EC 3.1.21.10]
  recG (TPECDC2_0687): DNA helicase RecG [K03655; EC 5.6.2.4]
  dnaE (TPECDC2_0669): DNA-directed DNA polymerase III alpha subunit [K02337; EC 2.7.7.7]
  dnaN (TPECDC2_0002): DNA-directed DNA polymerase III beta subunit [K02338; EC 2.7.7.7]
  dnaZX1 (TPECDC2_0521): DNA-directed DNA polymerase III gamma and tau subunits [K02343; EC 2.7.7.7]
  dnaZX2 (TPECDC2_1005): DNA-directed DNA polymerase III gamma and tau subunits [K02343; EC 2.7.7.7]
  holA (TPECDC2_0587): DNA-directed DNA polymerase III delta subunit [K02340; EC 2.7.7.7]
  dnaQ (TPECDC2_0643): DNA-directed DNA polymerase III epsilon subunit [K02342; EC 2.7.7.7]
  priA (TPECDC2_0230): DNA replication factor Y [K04066; EC 5.6.2.4]
